Model Exported from COBRA Toolbox (emilpaulitz/PCM): MetaCyc:pyrimidine deoxyribonucleotides de novo biosynthesis II
Organism: an organism or community that the file does not name
4 reactions and 3 genes.

1. ATP:dTDP phosphotransferase (R02093), EC 2.7.4.6
   Adenosine 5-triphosphate + H+, proton + dTDP ⇌ Adenosine 5-diphosphate + dTTP  (chloroplast)
   Genes: LOC117841400 or LOC117850937 or lcl_NC_048263.1_prot_XP_034577651.1_3463

2. dUTP nucleotidohydrolase (R02100), EC 3.6.1.23
   H2O, water + H+, proton + dUTP → Diphosphate, Pyrophosphate + dUMP  (chloroplast)
   Genes: unknown gene
   Note: Evidence and GPR from Uniprot or BRENDA

3. UTP:formate 2'-oxidoreductase (R11635), EC 1.1.98.6
   Formate + Uridine triphosphate + H+, proton → H2O, water + CO2, carbon dioxide + dUTP  (chloroplast)
   Note: Evidence and GPR from Uniprot or BRENDA

4. dCTP aminohydrolase (R02325), EC 3.5.4.13
   H2O, water + dCTP → Ammonia + 3 H+, proton + dUTP  (chloroplast)
   Note: Evidence and GPR from Uniprot or BRENDA